Metabolic pathways - Actinoallomurus sp. NBC_01490 (part 1 of 10)
KEGG pathway actq01100
Organism: Actinoallomurus sp. NBC_01490 (Prokaryotes > Bacteria > Actinomycetota > Actinoallomurus)
The steps and any description are KEGG's general ones. This genome's genes are matched to them by orthology.
Class: Pathway map

Citrate cycle (TCA cycle, Krebs cycle) (module M00009, complete in this genome):
Step 1: Acetyl-CoA + Oxaloacetate <=> Citrate. Citrate + CoA <=> Acetyl-CoA + H2O + Oxaloacetate (R00351, EC 2.3.3.1). Catalysed by citrate synthase: OG417_37585, OG417_46100, OG417_53755.
Step 2: Citrate <=> Isocitrate. Citrate <=> cis-Aconitate + H2O (R01325, EC 4.2.1.3). Catalysed by aconitate hydratase A / 2-methylisocitrate dehydratase: OG417_38720. Then: Isocitrate <=> cis-Aconitate + H2O (R01900, EC 4.2.1.3). Catalysed by aconitate hydratase A / 2-methylisocitrate dehydratase: OG417_38720. Alternatively: Citrate <=> Isocitrate (R01324, EC 4.2.1.3). Catalysed by aconitate hydratase A / 2-methylisocitrate dehydratase: OG417_38720.
Step 3: Isocitrate <=> 2-Oxoglutarate. Isocitrate + NADP+ <=> Oxalosuccinate + NADPH + H+ (R01899, EC 1.1.1.42). Catalysed by isocitrate dehydrogenase: OG417_06255. Then: Oxalosuccinate <=> 2-Oxoglutarate + CO2 (R00268, EC 1.1.1.42). Catalysed by isocitrate dehydrogenase: OG417_06255. Alternatively: Isocitrate + NADP+ <=> 2-Oxoglutarate + CO2 + NADPH + H+ (R00267, EC 1.1.1.42). Catalysed by isocitrate dehydrogenase: OG417_06255.
Step 4: 2-Oxoglutarate + Enzyme N6-(lipoyl)lysine => [Dihydrolipoyllysine-residue succinyltransferase] S-succinyldihydrolipoyllysine. 2-Oxoglutarate + Thiamin diphosphate <=> 3-Carboxy-1-hydroxypropyl-ThPP + CO2 (R00621, EC 1.2.4.2). Catalysed by multifunctional 2-oxoglutarate metabolism enzyme: OG417_14855. Then: 3-Carboxy-1-hydroxypropyl-ThPP + Enzyme N6-(lipoyl)lysine <=> [Dihydrolipoyllysine-residue succinyltransferase] S-succinyldihydrolipoyllysine + Thiamin diphosphate (R03316, EC 1.2.4.2). Catalysed by multifunctional 2-oxoglutarate metabolism enzyme: OG417_14855. Alternatively: 2-Oxoglutarate + Enzyme N6-(lipoyl)lysine <=> [Dihydrolipoyllysine-residue succinyltransferase] S-succinyldihydrolipoyllysine + CO2 (R01700, EC 1.2.4.2). Catalysed by multifunctional 2-oxoglutarate metabolism enzyme: OG417_14855.
Step 5: [Dihydrolipoyllysine-residue succinyltransferase] S-succinyldihydrolipoyllysine => Succinyl-CoA + Enzyme N6-(dihydrolipoyl)lysine. Succinyl-CoA + Enzyme N6-(dihydrolipoyl)lysine <=> CoA + [Dihydrolipoyllysine-residue succinyltransferase] S-succinyldihydrolipoyllysine (R02570, EC 2.3.1.61). Catalysed by multifunctional 2-oxoglutarate metabolism enzyme: OG417_14855.
Step 6: Enzyme N6-(dihydrolipoyl)lysine <=> Enzyme N6-(lipoyl)lysine. Enzyme N6-(dihydrolipoyl)lysine + NAD+ <=> Enzyme N6-(lipoyl)lysine + NADH + H+ (R07618, EC 1.8.1.4). Catalysed by dihydrolipoyl dehydrogenase: lpdA (OG417_19360), lpdA (OG417_28580).
* Alternative to steps 4-5: 2-Oxoglutarate <=> Succinyl-CoA. 2 Reduced ferredoxin + Succinyl-CoA + CO2 + 2 H+ <=> 2 Oxidized ferredoxin + 2-Oxoglutarate + CoA (R01197, EC 1.2.7.11, 1.2.7.3). Catalysed by 2-oxoglutarate/2-oxoacid ferredoxin oxidoreductase subunit alpha: OG417_04800; 2-oxoglutarate/2-oxoacid ferredoxin oxidoreductase subunit beta: OG417_04795.
Step 7: Succinyl-CoA <=> Succinate. ATP + Succinate + CoA <=> ADP + Orthophosphate + Succinyl-CoA (R00405, EC 6.2.1.5). Catalysed by succinyl-CoA synthetase alpha subunit: sucD (OG417_06195), sucD (OG417_27645); succinyl-CoA synthetase beta subunit: sucC (OG417_06190), sucC (OG417_27640).
Step 8: Succinate <=> Fumarate. Quinone + Succinate <=> Hydroquinone + Fumarate (R02164, EC 1.3.5.1). Catalysed by succinate dehydrogenase flavoprotein subunit: OG417_30950, OG417_43195, OG417_43220; succinate dehydrogenase iron-sulfur subunit: OG417_30955, OG417_43190, OG417_43225; succinate dehydrogenase cytochrome b subunit: sdhC (OG417_30945), OG417_43200.
Step 9: Fumarate <=> (S)-Malate. (S)-Malate <=> Fumarate + H2O (R01082, EC 4.2.1.2). Catalysed by fumarate hydratase, class I: OG417_43445; fumarate hydratase, class II: OG417_43460.
Step 10: (S)-Malate <=> Oxaloacetate. (S)-Malate + NAD+ <=> Oxaloacetate + NADH + H+ (R00342, EC 1.1.1.37). Catalysed by malate dehydrogenase: OG417_06275.

Tetrahydrofolate biosynthesis, GTP => THF (module M00126, complete in this genome):
Step 1: GTP <=> Formamidopyrimidine nucleoside triphosphate. GTP + H2O <=> Formamidopyrimidine nucleoside triphosphate (R00428, EC 3.5.4.16). Catalysed by GTP cyclohydrolase IA: OG417_20630, folE (OG417_50045), folE (OG417_52110).
Step 2: Formamidopyrimidine nucleoside triphosphate <=> 2,5-Diaminopyrimidine nucleoside triphosphate. Formamidopyrimidine nucleoside triphosphate + H2O <=> 2,5-Diaminopyrimidine nucleoside triphosphate + Formate (R05046, EC 3.5.4.16). Catalysed by GTP cyclohydrolase IA: OG417_20630, folE.
Step 3: 2,5-Diaminopyrimidine nucleoside triphosphate <=> 2,5-Diamino-6-(5'-triphosphoryl-3',4'-trihydroxy-2'-oxopentyl)-amino-4-oxopyrimidine (R05048, EC 3.5.4.16). Catalysed by GTP cyclohydrolase IA: OG417_20630, folE.
Step 4: 2,5-Diamino-6-(5'-triphosphoryl-3',4'-trihydroxy-2'-oxopentyl)-amino-4-oxopyrimidine <=> 7,8-Dihydroneopterin 3'-triphosphate. 7,8-Dihydroneopterin 3'-triphosphate + H2O <=> 2,5-Diamino-6-(5'-triphosphoryl-3',4'-trihydroxy-2'-oxopentyl)-amino-4-oxopyrimidine (R04639, EC 3.5.4.16). Catalysed by GTP cyclohydrolase IA: OG417_20630, folE.
Step 5: 7,8-Dihydroneopterin 3'-triphosphate <=> Dihydroneopterin phosphate. Reaction R04638. No gene is listed for this step.
Step 6: Dihydroneopterin phosphate <=> 7,8-Dihydroneopterin. Reaction R04621. No gene is listed for this step.
* Alternative to steps 5-6: 7,8-Dihydroneopterin 3'-triphosphate <=> 7,8-Dihydroneopterin. 7,8-Dihydroneopterin 3'-triphosphate + 3 H2O <=> 7,8-Dihydroneopterin + 3 Orthophosphate (R04620, EC 3.1.3.1). Catalysed by alkaline phosphatase: phoA (OG417_12275); alkaline phosphatase D: OG417_06005, OG417_39390.
Step 7: 7,8-Dihydroneopterin <=> 6-(Hydroxymethyl)-7,8-dihydropterin. 7,8-Dihydroneopterin <=> Glycolaldehyde + 6-(Hydroxymethyl)-7,8-dihydropterin (R03504, EC 4.1.2.25). Catalysed by 7,8-dihydroneopterin aldolase/epimerase/oxygenase: folB (OG417_50025).
Step 8: 6-(Hydroxymethyl)-7,8-dihydropterin <=> 6-Hydroxymethyl-7,8-dihydropterin diphosphate. ATP + 6-(Hydroxymethyl)-7,8-dihydropterin <=> AMP + 6-Hydroxymethyl-7,8-dihydropterin diphosphate (R03503, EC 2.7.6.3). Catalysed by 2-amino-4-hydroxy-6-hydroxymethyldihydropteridine diphosphokinase: folK (OG417_50020).
Step 9: From the product of step 7: 6-(Hydroxymethyl)-7,8-dihydropterin <=> Dihydropteroate. 6-(Hydroxymethyl)-7,8-dihydropterin + 4-Aminobenzoate <=> Dihydropteroate + H2O (R03066, EC 2.5.1.15). Catalysed by dihydropteroate synthase: folP (OG417_09435), folP (OG417_21120), folP (OG417_50035).
Step 10: From the product of step 8: 6-Hydroxymethyl-7,8-dihydropterin diphosphate <=> Dihydropteroate. 6-Hydroxymethyl-7,8-dihydropterin diphosphate + 4-Aminobenzoate <=> Diphosphate + Dihydropteroate (R03067, EC 2.5.1.15). Catalysed by dihydropteroate synthase: folP.
Step 11: Dihydropteroate <=> Dihydrofolate. ATP + Dihydropteroate + L-Glutamate <=> ADP + Orthophosphate + Dihydrofolate (R02237, EC 6.3.2.12, 6.3.2.17). Catalysed by dihydrofolate synthase / folylpolyglutamate synthase: OG417_41960, OG417_41965.
Step 12: Dihydrofolate <=> Tetrahydrofolate. Tetrahydrofolate + NAD+ <=> Dihydrofolate + NADH + H+ (R00936, EC 1.5.1.3). Catalysed by dihydrofolate reductase: OG417_08635. Alternatively: Tetrahydrofolate + NADP+ <=> Dihydrofolate + NADPH + H+ (R00939, EC 1.5.1.3). Catalysed by dihydrofolate reductase: OG417_08635.

Pentose phosphate pathway (Pentose phosphate cycle) (module M00004, complete in this genome):
Step 1: beta-D-Glucose 6-phosphate <=> D-Glucono-1,5-lactone 6-phosphate. beta-D-Glucose 6-phosphate + NADP+ <=> D-Glucono-1,5-lactone 6-phosphate + NADPH + H+ (R02736, EC 1.1.1.363, 1.1.1.49). Catalysed by glucose-6-phosphate 1-dehydrogenase: OG417_11630, zwf (OG417_24480), zwf (OG417_27415). Alternatively: beta-D-Glucose 6-phosphate + NAD+ <=> D-Glucono-1,5-lactone 6-phosphate + NADH + H+ (R10907, EC 1.1.1.363). Catalysed by glucose-6-phosphate 1-dehydrogenase: OG417_11630, zwf.
Step 2: D-Glucono-1,5-lactone 6-phosphate <=> 6-Phospho-D-gluconate. D-Glucono-1,5-lactone 6-phosphate + H2O <=> 6-Phospho-D-gluconate (R02035, EC 3.1.1.31). Catalysed by 6-phosphogluconolactonase: pgl (OG417_27405).
Step 3: 6-Phospho-D-gluconate <=> D-Ribulose 5-phosphate. 6-Phospho-D-gluconate + NADP+ <=> D-Ribulose 5-phosphate + CO2 + NADPH + H+ (R01528, EC 1.1.1.44). Catalysed by 6-phosphogluconate dehydrogenase: gnd (OG417_01950), gnd (OG417_24470), gndA (OG417_38780). Alternatively: 6-Phospho-D-gluconate + NAD+ <=> D-Ribulose 5-phosphate + CO2 + NADH + H+ (R10221, EC 1.1.1.343). Catalysed by 6-phosphogluconate dehydrogenase: gnd, gndA.
Step 4: D-Ribulose 5-phosphate <=> D-Xylulose 5-phosphate (R01529, EC 5.1.3.1). Catalysed by ribulose-phosphate 3-epimerase: rpe (OG417_19920).
Step 5: From the product of step 3: D-Ribulose 5-phosphate <=> D-Ribose 5-phosphate. D-Ribose 5-phosphate <=> D-Ribulose 5-phosphate (R01056, EC 5.3.1.6). Catalysed by ribose 5-phosphate isomerase A: rpiA (OG417_24475); ribose 5-phosphate isomerase B: OG417_10080, OG417_14525, OG417_26235.
Step 6: D-Ribose 5-phosphate + D-Xylulose 5-phosphate <=> Sedoheptulose 7-phosphate + D-Glyceraldehyde 3-phosphate. Sedoheptulose 7-phosphate + D-Glyceraldehyde 3-phosphate <=> D-Ribose 5-phosphate + D-Xylulose 5-phosphate (R01641, EC 2.2.1.1). Catalysed by transketolase: tkt (OG417_24460), tkt (OG417_27430), OG417_32305, OG417_32310, OG417_39935.
Step 7: Sedoheptulose 7-phosphate + D-Glyceraldehyde 3-phosphate <=> D-Erythrose 4-phosphate + D-Fructose 6-phosphate (R08575, EC 2.2.1.2). Catalysed by transaldolase: tal (OG417_27425).
Step 8: D-Erythrose 4-phosphate + D-Xylulose 5-phosphate <=> D-Fructose 6-phosphate + D-Glyceraldehyde 3-phosphate. D-Fructose 6-phosphate + D-Glyceraldehyde 3-phosphate <=> D-Erythrose 4-phosphate + D-Xylulose 5-phosphate (R01067, EC 2.2.1.1). Catalysed by transketolase: tkt, OG417_32305, OG417_32310, OG417_39935.
Step 9: D-Fructose 6-phosphate <=> alpha-D-Glucose 6-phosphate. alpha-D-Glucose 6-phosphate <=> D-Fructose 6-phosphate (R13199, EC 5.3.1.9). Catalysed by glucose-6-phosphate isomerase: OG417_27420, pgi (OG417_41065); glucose-6-phosphate isomerase, archaeal: OG417_52810.
Step 10: alpha-D-Glucose 6-phosphate <=> beta-D-Glucose 6-phosphate (R02739, EC 5.3.1.9). Catalysed by glucose-6-phosphate isomerase: OG417_27420, pgi; glucose-6-phosphate isomerase, archaeal: OG417_52810.

Valine/isoleucine biosynthesis, pyruvate => valine / 2-oxobutanoate => isoleucine (module M00019, complete in this genome):
Step 1: Pyruvate <=> (S)-2-Acetolactate. (S)-2-Acetolactate + CO2 <=> 2 Pyruvate (R00226, EC 2.2.1.6). Catalysed by acetolactate synthase I/II/III large subunit: OG417_16240, OG417_25745, OG417_33565; acetolactate synthase I/III small subunit: ilvN (OG417_16245).
Step 2: (S)-2-Acetolactate <=> 3-Hydroxy-3-methyl-2-oxobutanoic acid (R05071, EC 1.1.1.86). Catalysed by ketol-acid reductoisomerase: ilvC (OG417_16250).
Step 3: 3-Hydroxy-3-methyl-2-oxobutanoic acid => (R)-2,3-Dihydroxy-3-methylbutanoate. (R)-2,3-Dihydroxy-3-methylbutanoate + NADP+ <=> 3-Hydroxy-3-methyl-2-oxobutanoic acid + NADPH + H+ (R04440, EC 1.1.1.86). Catalysed by ketol-acid reductoisomerase: ilvC.
* Alternative to steps 2-3: (S)-2-Acetolactate => (R)-2,3-Dihydroxy-3-methylbutanoate. (R)-2,3-Dihydroxy-3-methylbutanoate + NADP+ <=> (S)-2-Acetolactate + NADPH + H+ (R04439, EC 1.1.1.86). Catalysed by ketol-acid reductoisomerase: ilvC.
Step 4: (R)-2,3-Dihydroxy-3-methylbutanoate <=> 3-Methyl-2-oxobutanoic acid. (R)-2,3-Dihydroxy-3-methylbutanoate <=> 3-Methyl-2-oxobutanoic acid + H2O (R04441, EC 4.2.1.9). Catalysed by dihydroxy-acid dehydratase: ilvD (OG417_04600), OG417_13210, ilvD (OG417_14450), ilvD (OG417_15775).
Step 5: 3-Methyl-2-oxobutanoic acid <=> L-Valine. L-Valine + 2-Oxoglutarate <=> 3-Methyl-2-oxobutanoic acid + L-Glutamate (R01214, EC 2.6.1.42). Catalysed by branched-chain amino acid aminotransferase: OG417_16335, OG417_25605.
Step 6: New starting compound: 2-Oxobutanoate <=> (S)-2-Aceto-2-hydroxybutanoate. Pyruvate + 2-Oxobutanoate <=> (S)-2-Aceto-2-hydroxybutanoate + CO2 (R08648, EC 2.2.1.6). Catalysed by acetolactate synthase I/II/III large subunit: OG417_16240, OG417_25745, OG417_33565; acetolactate synthase I/III small subunit: ilvN.
Step 7: (S)-2-Aceto-2-hydroxybutanoate <=> (R)-3-Hydroxy-3-methyl-2-oxopentanoate (R05069, EC 1.1.1.86). Catalysed by ketol-acid reductoisomerase: ilvC.
Step 8: (R)-3-Hydroxy-3-methyl-2-oxopentanoate => (R)-2,3-Dihydroxy-3-methylpentanoate. (R)-2,3-Dihydroxy-3-methylpentanoate + NADP+ <=> (R)-3-Hydroxy-3-methyl-2-oxopentanoate + NADPH + H+ (R05068, EC 1.1.1.86). Catalysed by ketol-acid reductoisomerase: ilvC.
Step 9: (R)-2,3-Dihydroxy-3-methylpentanoate <=> (S)-3-Methyl-2-oxopentanoic acid. (R)-2,3-Dihydroxy-3-methylpentanoate <=> (S)-3-Methyl-2-oxopentanoic acid + H2O (R05070, EC 4.2.1.9). Catalysed by dihydroxy-acid dehydratase: ilvD, OG417_13210.
Step 10: (S)-3-Methyl-2-oxopentanoic acid <=> L-Isoleucine. L-Isoleucine + 2-Oxoglutarate <=> (S)-3-Methyl-2-oxopentanoic acid + L-Glutamate (R02199, EC 2.6.1.42). Catalysed by branched-chain amino acid aminotransferase: OG417_16335, OG417_25605.

De novo purine biosynthesis, PRPP + glutamine => IMP (module M00048, complete in this genome):
Step 1: 5-Phospho-alpha-D-ribose 1-diphosphate + L-Glutamine <=> 5-Phosphoribosylamine. 5-Phosphoribosylamine + Diphosphate + L-Glutamate <=> L-Glutamine + 5-Phospho-alpha-D-ribose 1-diphosphate + H2O (R01072, EC 2.4.2.14). Catalysed by amidophosphoribosyltransferase: purF (OG417_04495).
Step 2: 5-Phosphoribosylamine <=> 5'-Phosphoribosylglycinamide. ATP + 5-Phosphoribosylamine + Glycine <=> ADP + Orthophosphate + 5'-Phosphoribosylglycinamide (R04144, EC 6.3.4.13). Catalysed by phosphoribosylamine---glycine ligase: purD (OG417_03675).
Step 3: 5'-Phosphoribosylglycinamide <=> 5'-Phosphoribosyl-N-formylglycinamide. 10-Formyltetrahydrofolate + 5'-Phosphoribosylglycinamide <=> Tetrahydrofolate + 5'-Phosphoribosyl-N-formylglycinamide (R04325, EC 2.1.2.2). Catalysed by phosphoribosylglycinamide formyltransferase 1: purN (OG417_06225).
Step 4: 5'-Phosphoribosyl-N-formylglycinamide <=> 2-(Formamido)-N1-(5'-phosphoribosyl)acetamidine. ATP + 5'-Phosphoribosyl-N-formylglycinamide + L-Glutamine + H2O <=> ADP + Orthophosphate + 2-(Formamido)-N1-(5'-phosphoribosyl)acetamidine + L-Glutamate (R04463, EC 6.3.5.3). Catalysed by phosphoribosylformylglycinamidine synthase subunit PurS: purS (OG417_04300); phosphoribosylformylglycinamidine synthase subunit PurQ / glutaminase: purQ (OG417_04290); phosphoribosylformylglycinamidine synthase subunit PurL: purL (OG417_04285).
Step 5: 2-(Formamido)-N1-(5'-phosphoribosyl)acetamidine <=> Aminoimidazole ribotide. ATP + 2-(Formamido)-N1-(5'-phosphoribosyl)acetamidine <=> ADP + Orthophosphate + Aminoimidazole ribotide (R04208, EC 6.3.3.1). Catalysed by phosphoribosylformylglycinamidine cyclo-ligase: purM (OG417_04500).
Step 6: Aminoimidazole ribotide <=> 5-Carboxyamino-1-(5-phospho-D-ribosyl)imidazole. ATP + Aminoimidazole ribotide + HCO3- <=> ADP + Orthophosphate + 5-Carboxyamino-1-(5-phospho-D-ribosyl)imidazole (R07404, EC 6.3.4.18). Catalysed by 5-(carboxyamino)imidazole ribonucleotide synthase: OG417_06815.
Step 7: 5-Carboxyamino-1-(5-phospho-D-ribosyl)imidazole <=> 1-(5-Phospho-D-ribosyl)-5-amino-4-imidazolecarboxylate (R07405, EC 5.4.99.18). Catalysed by 5-(carboxyamino)imidazole ribonucleotide mutase: purE (OG417_06810).
Step 8: 1-(5-Phospho-D-ribosyl)-5-amino-4-imidazolecarboxylate <=> 1-(5'-Phosphoribosyl)-5-amino-4-(N-succinocarboxamide)-imidazole. ATP + 1-(5-Phospho-D-ribosyl)-5-amino-4-imidazolecarboxylate + L-Aspartate <=> ADP + Orthophosphate + 1-(5'-Phosphoribosyl)-5-amino-4-(N-succinocarboxamide)-imidazole (R04591, EC 6.3.2.6). Catalysed by phosphoribosylaminoimidazole-succinocarboxamide synthase: OG417_46135.
Step 9: 1-(5'-Phosphoribosyl)-5-amino-4-(N-succinocarboxamide)-imidazole <=> 1-(5'-Phosphoribosyl)-5-amino-4-imidazolecarboxamide. 1-(5'-Phosphoribosyl)-5-amino-4-(N-succinocarboxamide)-imidazole <=> Fumarate + 1-(5'-Phosphoribosyl)-5-amino-4-imidazolecarboxamide (R04559, EC 4.3.2.2). Catalysed by adenylosuccinate lyase: purB (OG417_03665).
Step 10: 1-(5'-Phosphoribosyl)-5-amino-4-imidazolecarboxamide <=> 1-(5'-Phosphoribosyl)-5-formamido-4-imidazolecarboxamide. 10-Formyltetrahydrofolate + 1-(5'-Phosphoribosyl)-5-amino-4-imidazolecarboxamide <=> Tetrahydrofolate + 1-(5'-Phosphoribosyl)-5-formamido-4-imidazolecarboxamide (R04560, EC 2.1.2.3). Catalysed by phosphoribosylaminoimidazolecarboxamide formyltransferase / IMP cyclohydrolase: purH (OG417_06230), OG417_34970.
Step 11: 1-(5'-Phosphoribosyl)-5-formamido-4-imidazolecarboxamide <=> IMP. IMP + H2O <=> 1-(5'-Phosphoribosyl)-5-formamido-4-imidazolecarboxamide (R01127, EC 3.5.4.10). Catalysed by phosphoribosylaminoimidazolecarboxamide formyltransferase / IMP cyclohydrolase: purH, OG417_34970.

Glycolysis (Embden-Meyerhof pathway), glucose => pyruvate (module M00001, complete in this genome):
Step 1: alpha-D-Glucose <=> alpha-D-Glucose 6-phosphate. ATP + alpha-D-Glucose <=> ADP + alpha-D-Glucose 6-phosphate (R01786, EC 2.7.1.2). Catalysed by glucokinase: OG417_13500, OG417_14205, OG417_19625, OG417_35490, OG417_35995, OG417_43685.
Step 2: alpha-D-Glucose 6-phosphate <=> D-Fructose 6-phosphate. Reaction R13199 (OG417_27420, pgi, OG417_52810), as in step 9 of module M00004.
Step 3: D-Fructose 6-phosphate <=> D-Fructose 1,6-bisphosphate. ATP + D-Fructose 6-phosphate <=> ADP + D-Fructose 1,6-bisphosphate (R00756, EC 2.7.1.11). Catalysed by ATP-dependent phosphofructokinase / diphosphate-dependent phosphofructokinase: OG417_19640.
Step 4: D-Fructose 1,6-bisphosphate <=> Glycerone phosphate + D-Glyceraldehyde 3-phosphate (R01068, EC 4.1.2.13). Catalysed by fructose 1,6-bisphosphate aldolase/phosphatase: fbp (OG417_25415); fructose-bisphosphate aldolase, class II: fbaA (OG417_03710), OG417_35155, OG417_38490; fructose-bisphosphate aldolase, class I: OG417_31790.
Step 5: Glycerone phosphate <=> D-Glyceraldehyde 3-phosphate. D-Glyceraldehyde 3-phosphate <=> Glycerone phosphate (R01015, EC 5.3.1.1). Catalysed by triosephosphate isomerase (TIM): tpiA (OG417_27340).
Step 6: D-Glyceraldehyde 3-phosphate <=> 3-Phospho-D-glyceroyl phosphate. D-Glyceraldehyde 3-phosphate + Orthophosphate + NAD+ <=> 3-Phospho-D-glyceroyl phosphate + NADH + H+ (R01061, EC 1.2.1.12). Catalysed by glyceraldehyde 3-phosphate dehydrogenase (phosphorylating): gap (OG417_27330), gap (OG417_36790).
Step 7: 3-Phospho-D-glyceroyl phosphate <=> 3-Phospho-D-glycerate. ATP + 3-Phospho-D-glycerate <=> ADP + 3-Phospho-D-glyceroyl phosphate (R01512, EC 2.7.2.3). Catalysed by phosphoglycerate kinase: OG417_27335.
Step 8: 3-Phospho-D-glycerate <=> 2-Phospho-D-glycerate. 2-Phospho-D-glycerate <=> 3-Phospho-D-glycerate (R01518, EC 5.4.2.11). Catalysed by 2,3-bisphosphoglycerate-dependent phosphoglycerate mutase: OG417_26260, OG417_46615.
Step 9: 2-Phospho-D-glycerate <=> Phosphoenolpyruvate. 2-Phospho-D-glycerate <=> Phosphoenolpyruvate + H2O (R00658, EC 4.2.1.11). Catalysed by enolase 1/2/3: eno (OG417_24160), eno (OG417_43815).
Step 10: Phosphoenolpyruvate <=> Pyruvate. ATP + Pyruvate <=> ADP + Phosphoenolpyruvate (R00200, EC 2.7.1.40). Catalysed by pyruvate kinase: pyk (OG417_20930).

Lysine biosynthesis, succinyl-DAP pathway, aspartate => lysine (module M00016, complete in this genome):
Step 1: L-Aspartate <=> 4-Phospho-L-aspartate. ATP + L-Aspartate <=> ADP + 4-Phospho-L-aspartate (R00480, EC 2.7.2.4). Catalysed by aspartate kinase: OG417_01240.
Step 2: 4-Phospho-L-aspartate <=> L-Aspartate 4-semialdehyde. L-Aspartate 4-semialdehyde + Orthophosphate + NADP+ <=> 4-Phospho-L-aspartate + NADPH + H+ (R02291, EC 1.2.1.11). Catalysed by aspartate-semialdehyde dehydrogenase: OG417_01235, OG417_47925.
Step 3: L-Aspartate 4-semialdehyde <=> (2S,4S)-4-Hydroxy-2,3,4,5-tetrahydrodipicolinate. L-Aspartate 4-semialdehyde + Pyruvate <=> (2S,4S)-4-Hydroxy-2,3,4,5-tetrahydrodipicolinate + H2O (R10147, EC 4.3.3.7). Catalysed by 4-hydroxy-tetrahydrodipicolinate synthase: dapA (OG417_17740), OG417_33685, dapA (OG417_38290), OG417_48700.
Step 4: (2S,4S)-4-Hydroxy-2,3,4,5-tetrahydrodipicolinate <=> 2,3,4,5-Tetrahydrodipicolinate. 2,3,4,5-Tetrahydrodipicolinate + NAD+ + H2O <=> (2S,4S)-4-Hydroxy-2,3,4,5-tetrahydrodipicolinate + NADH + H+ (R04198, EC 1.17.1.8). Catalysed by 4-hydroxy-tetrahydrodipicolinate reductase: dapB (OG417_17620), OG417_38295. Alternatively: 2,3,4,5-Tetrahydrodipicolinate + NADP+ + H2O <=> (2S,4S)-4-Hydroxy-2,3,4,5-tetrahydrodipicolinate + NADPH + H+ (R04199, EC 1.17.1.8). Catalysed by 4-hydroxy-tetrahydrodipicolinate reductase: dapB, OG417_38295.
Step 5: 2,3,4,5-Tetrahydrodipicolinate <=> N-Succinyl-2-L-amino-6-oxoheptanedioate. Succinyl-CoA + 2,3,4,5-Tetrahydrodipicolinate + H2O <=> CoA + N-Succinyl-2-L-amino-6-oxoheptanedioate (R04365, EC 2.3.1.117). Catalysed by 2,3,4,5-tetrahydropyridine-2,6-dicarboxylate N-succinyltransferase: OG417_42645.
Step 6: N-Succinyl-2-L-amino-6-oxoheptanedioate <=> N-Succinyl-LL-2,6-diaminoheptanedioate. N-Succinyl-LL-2,6-diaminoheptanedioate + 2-Oxoglutarate <=> N-Succinyl-2-L-amino-6-oxoheptanedioate + L-Glutamate (R04475, EC 2.6.1.17). Catalysed by acetylornithine/N-succinyldiaminopimelate aminotransferase: OG417_27115; N-succinyldiaminopimelate aminotransferase: OG417_20280.
Step 7: N-Succinyl-LL-2,6-diaminoheptanedioate <=> LL-2,6-Diaminoheptanedioate. N-Succinyl-LL-2,6-diaminoheptanedioate + H2O <=> Succinate + LL-2,6-Diaminoheptanedioate (R02734, EC 3.5.1.18). Catalysed by succinyl-diaminopimelate desuccinylase: OG417_38250, dapE (OG417_42625).
Step 8: LL-2,6-Diaminoheptanedioate <=> meso-2,6-Diaminoheptanedioate (R02735, EC 5.1.1.7). Catalysed by diaminopimelate epimerase: dapF (OG417_17945).
Step 9: meso-2,6-Diaminoheptanedioate <=> L-Lysine. meso-2,6-Diaminoheptanedioate <=> L-Lysine + CO2 (R00451, EC 4.1.1.20). Catalysed by diaminopimelate decarboxylase: lysA (OG417_08715), lysA (OG417_09525), OG417_42330.

Methionine biosynthesis, aspartate => homoserine => methionine (module M00017, complete in this genome):
Step 1: L-Aspartate <=> 4-Phospho-L-aspartate. Reaction R00480 (OG417_01240), as in step 1 of module M00016.
Step 2: 4-Phospho-L-aspartate <=> L-Aspartate 4-semialdehyde. Reaction R02291 (OG417_01235, OG417_47925), as in step 2 of module M00016.
Step 3: L-Aspartate 4-semialdehyde <=> L-Homoserine. L-Homoserine + NAD+ <=> L-Aspartate 4-semialdehyde + NADH + H+ (R01773, EC 1.1.1.3). Catalysed by homoserine dehydrogenase: OG417_09530. Alternatively: L-Homoserine + NADP+ <=> L-Aspartate 4-semialdehyde + NADPH + H+ (R01775, EC 1.1.1.3). Catalysed by homoserine dehydrogenase: OG417_09530.
Step 4: L-Homoserine <=> O-Succinyl-L-homoserine. Succinyl-CoA + L-Homoserine <=> CoA + O-Succinyl-L-homoserine (R01777, EC 2.3.1.46). Catalysed by homoserine O-acetyltransferase/O-succinyltransferase: OG417_31000.
Step 5: O-Succinyl-L-homoserine <=> L-Cystathionine. O-Succinyl-L-homoserine + L-Cysteine <=> L-Cystathionine + Succinate (R03260, EC 2.5.1.48). Catalysed by cystathionine gamma-synthase: OG417_43735.
Step 6: From the product of step 3: L-Homoserine <=> O-Phospho-L-homoserine. ATP + L-Homoserine <=> ADP + O-Phospho-L-homoserine (R01771, EC 2.7.1.39). Catalysed by homoserine kinase: thrB (OG417_09570).
Step 7: O-Phospho-L-homoserine <=> L-Cystathionine. Reaction R13363. No gene is listed for this step.
Step 8: L-Cystathionine <=> L-Homocysteine. L-Cystathionine + H2O <=> L-Homocysteine + Ammonia + Pyruvate (R01286, EC 4.4.1.13). Catalysed by cysteine-S-conjugate beta-lyase: OG417_53225.
Step 9: L-Homocysteine <=> L-Methionine. 5-Methyltetrahydrofolate + L-Homocysteine <=> Tetrahydrofolate + L-Methionine (R00946, EC 2.1.1.13). Catalysed by 5-methyltetrahydrofolate--homocysteine methyltransferase: metH (OG417_37050).

C5 isoprenoid biosynthesis, non-mevalonate pathway (module M00096, complete in this genome):
Step 1: D-Glyceraldehyde 3-phosphate + Pyruvate <=> 1-Deoxy-D-xylulose 5-phosphate. Pyruvate + D-Glyceraldehyde 3-phosphate <=> 1-Deoxy-D-xylulose 5-phosphate + CO2 (R05636, EC 2.2.1.7). Catalysed by 1-deoxy-D-xylulose-5-phosphate synthase: dxs (OG417_38705).
Step 2: 1-Deoxy-D-xylulose 5-phosphate <=> 2-C-Methyl-D-erythritol 4-phosphate. 2-C-Methyl-D-erythritol 4-phosphate + NADP+ <=> 1-Deoxy-D-xylulose 5-phosphate + NADPH + H+ (R05688, EC 1.1.1.267). Catalysed by 1-deoxy-D-xylulose-5-phosphate reductoisomerase: dxr (OG417_17225).
Step 3: 2-C-Methyl-D-erythritol 4-phosphate <=> 4-(Cytidine 5'-diphospho)-2-C-methyl-D-erythritol. 2-C-Methyl-D-erythritol 4-phosphate + CTP <=> 4-(Cytidine 5'-diphospho)-2-C-methyl-D-erythritol + Diphosphate (R05633, EC 2.7.7.60). Catalysed by 2-C-methyl-D-erythritol 4-phosphate cytidylyltransferase: ispD (OG417_06870).
Step 4: 4-(Cytidine 5'-diphospho)-2-C-methyl-D-erythritol <=> 2-Phospho-4-(cytidine 5'-diphospho)-2-C-methyl-D-erythritol. 4-(Cytidine 5'-diphospho)-2-C-methyl-D-erythritol + ATP <=> 2-Phospho-4-(cytidine 5'-diphospho)-2-C-methyl-D-erythritol + ADP (R05634, EC 2.7.1.148). Catalysed by 4-diphosphocytidyl-2-C-methyl-D-erythritol kinase: OG417_44145.
Step 5: 2-Phospho-4-(cytidine 5'-diphospho)-2-C-methyl-D-erythritol <=> 2-C-Methyl-D-erythritol 2,4-cyclodiphosphate. 2-Phospho-4-(cytidine 5'-diphospho)-2-C-methyl-D-erythritol <=> 2-C-Methyl-D-erythritol 2,4-cyclodiphosphate + CMP (R05637, EC 4.6.1.12). Catalysed by 2-C-methyl-D-erythritol 2,4-cyclodiphosphate synthase: ispF (OG417_46565).
Step 6: 2-C-Methyl-D-erythritol 2,4-cyclodiphosphate <=> 1-Hydroxy-2-methyl-2-butenyl 4-diphosphate. 2-C-Methyl-D-erythritol 2,4-cyclodiphosphate + 2 Reduced ferredoxin <=> 1-Hydroxy-2-methyl-2-butenyl 4-diphosphate + H2O + 2 Oxidized ferredoxin (R08689, EC 1.17.7.1). Catalysed by (E)-4-hydroxy-3-methylbut-2-enyl-diphosphate synthase: ispG (OG417_17235). Alternatively: 1-Hydroxy-2-methyl-2-butenyl 4-diphosphate + H2O + Oxidized flavodoxin <=> 2-C-Methyl-D-erythritol 2,4-cyclodiphosphate + Reduced flavodoxin (R10859, EC 1.17.7.3). Catalysed by (E)-4-hydroxy-3-methylbut-2-enyl-diphosphate synthase: ispG.
Step 7: 1-Hydroxy-2-methyl-2-butenyl 4-diphosphate <=> Isopentenyl diphosphate. 1-Hydroxy-2-methyl-2-butenyl 4-diphosphate + 2 Reduced ferredoxin + 2 H+ <=> Isopentenyl diphosphate + 2 Oxidized ferredoxin + H2O (R05884, EC 1.17.7.4). Catalysed by 4-hydroxy-3-methylbut-2-en-1-yl diphosphate reductase: OG417_43320.
Step 8: Isopentenyl diphosphate <=> Dimethylallyl diphosphate (R01123, EC 5.3.3.2). Catalysed by isopentenyl-diphosphate Delta-isomerase: idi (OG417_38710).

Heme biosynthesis, bacteria, glutamyl-tRNA => coproporphyrin III => heme (module M00926, complete in this genome):
Step 1: L-Glutamyl-tRNA(Glu) <=> (S)-4-Amino-5-oxopentanoate. L-Glutamyl-tRNA(Glu) + NADPH + H+ <=> (S)-4-Amino-5-oxopentanoate + tRNA(Glu) + NADP+ (R04109, EC 1.2.1.70). Catalysed by glutamyl-tRNA reductase: OG417_49585.
Step 2: (S)-4-Amino-5-oxopentanoate <=> 5-Aminolevulinate. 5-Aminolevulinate <=> (S)-4-Amino-5-oxopentanoate (R02272, EC 5.4.3.8). Catalysed by glutamate-1-semialdehyde 2,1-aminomutase: OG417_13695, hemL (OG417_49560), OG417_50675.
Step 3: 5-Aminolevulinate <=> Porphobilinogen. 2 5-Aminolevulinate <=> Porphobilinogen + 2 H2O (R00036, EC 4.2.1.24). Catalysed by porphobilinogen synthase: hemB (OG417_49570).
Step 4: Porphobilinogen <=> Hydroxymethylbilane. 4 Porphobilinogen + H2O <=> Hydroxymethylbilane + 4 Ammonia (R00084, EC 2.5.1.61). Catalysed by hydroxymethylbilane synthase: hemC (OG417_35245), hemC (OG417_49580).
Step 5: Hydroxymethylbilane <=> Uroporphyrinogen III. Hydroxymethylbilane <=> Uroporphyrinogen III + H2O (R03165, EC 4.2.1.75). Catalysed by uroporphyrinogen-III synthase: OG417_22910, OG417_23190, OG417_30050; uroporphyrinogen III methyltransferase / synthase: OG417_49575.
Step 6: Uroporphyrinogen III <=> Coproporphyrinogen III. Uroporphyrinogen III <=> Coproporphyrinogen III + 4 CO2 (R03197, EC 4.1.1.37). Catalysed by uroporphyrinogen decarboxylase: hemE (OG417_15415), hemE (OG417_38620).
Step 7: Coproporphyrinogen III <=> Coproporphyrin III. Coproporphyrinogen III + 3 Oxygen <=> Coproporphyrin III + 3 Hydrogen peroxide (R04178, EC 1.3.3.15). Catalysed by protoporphyrinogen/coproporphyrinogen III oxidase: hemG (OG417_38610).
Step 8: Coproporphyrin III <=> Fe-coproporphyrin III. Fe-coproporphyrin III + 2 H+ <=> Coproporphyrin III + Fe2+ (R11329, EC 4.99.1.9). Catalysed by protoporphyrin/coproporphyrin ferrochelatase: OG417_39145.
Step 9: Fe-coproporphyrin III <=> Heme. Fe-coproporphyrin III + 2 Hydrogen peroxide <=> Heme + 2 CO2 + 4 H2O (R11522, EC 1.3.98.5). Catalysed by hydrogen peroxide-dependent heme synthase: OG417_38605.

Deoxyribonucleotide biosynthesis, ADP/GDP/CDP/UDP => dATP/dGTP/dCTP/dUTP (module M00053, complete in this genome):
Step 1: ADP <=> dADP. dADP + Thioredoxin disulfide + H2O <=> Thioredoxin + ADP (R02017, EC 1.17.4.1). Catalysed by ribonucleoside-diphosphate reductase alpha chain: OG417_25485, OG417_41230, OG417_51950; ribonucleoside-diphosphate reductase beta chain: OG417_51945.
Step 2: dADP <=> dATP. ATP + dADP <=> ADP + dATP (R01137, EC 2.7.4.6). Catalysed by nucleoside-diphosphate kinase: ndk (OG417_41945).
Step 3: New starting compound: GDP <=> dGDP. dGDP + Thioredoxin disulfide + H2O <=> GDP + Thioredoxin (R02019, EC 1.17.4.1). Catalysed by ribonucleoside-diphosphate reductase alpha chain: OG417_25485, OG417_41230, OG417_51950; ribonucleoside-diphosphate reductase beta chain: OG417_51945.
Step 4: dGDP <=> dGTP. ATP + dGDP <=> ADP + dGTP (R01857, EC 2.7.4.6). Catalysed by nucleoside-diphosphate kinase: ndk.
Step 5: New starting compound: CDP <=> dCDP. dCDP + Thioredoxin disulfide + H2O <=> Thioredoxin + CDP (R02024, EC 1.17.4.1). Catalysed by ribonucleoside-diphosphate reductase alpha chain: OG417_25485, OG417_41230, OG417_51950; ribonucleoside-diphosphate reductase beta chain: OG417_51945.
